Pentose and glucuronate interconversions in an organism or community that the file does not name
Subsystem of bin5.fa_assembly.RAST.mdl (vicru93/Community-scale-metabolic-modelling-in-AD), a genome-scale metabolic model of an organism or community that the file does not name. It holds 16 reactions and 52 genes.
The model file names no subsystems; reactions are grouped by the subsystem or pathway that their identifiers have in BiGG, VMH, KEGG or MetaCyc, so a group may be only a fragment of its pathway.

- ATP + D-Lyxulose -> ADP + H+ + D-Xylulose5-phosphate in the cytosol. ATP:D-xylulose 5-phosphotransferase (EC 2.7.1.17), encoded by bin5.fa_assembly.RAST.CDS.2826 and bin5.fa_assembly.RAST.CDS.2826_mRNA and bin5.fa_assembly.RAST.CDS.305 and bin5.fa_assembly.RAST.CDS.2173_mRNA and bin5.fa_assembly.RAST.CDS.305_mRNA and bin5.fa_assembly.RAST.CDS.2173.
- L-ribulose-5-phosphate <-> D-Xylulose5-phosphate in the cytosol. L-ribulose-5-phosphate 4-epimerase (EC 5.1.3.4), encoded by bin5.fa_assembly.RAST.CDS.2924_mRNA and bin5.fa_assembly.RAST.CDS.2924.
- ATP + D-Ribulose -> ADP + H+ + D-Ribulose5-phosphate in the cytosol. ATP:D-ribulose 5-phosphotransferase (EC 2.7.1.16, 2.7.1.47), encoded by bin5.fa_assembly.RAST.CDS.1709 and bin5.fa_assembly.RAST.CDS.2365 and bin5.fa_assembly.RAST.CDS.2365_mRNA and bin5.fa_assembly.RAST.CDS.1709_mRNA.
- UTP + Glucose-1-phosphate -> PPi + UDP-glucose in the cytosol. UTP:alpha-D-glucose-1-phosphate uridylyltransferase (EC 2.7.7.9), encoded by bin5.fa_assembly.RAST.CDS.2673 and bin5.fa_assembly.RAST.CDS.2673_mRNA.
- H2O + 2 NAD + UDP-glucose <-> 2 NADH + 3 H+ + UDPglucuronate in the cytosol. UDP-glucose:NAD+ 6-oxidoreductase (EC 1.1.1.22), encoded by bin5.fa_assembly.RAST.CDS.2592_mRNA and bin5.fa_assembly.RAST.CDS.1333_mRNA and bin5.fa_assembly.RAST.CDS.1437_mRNA and bin5.fa_assembly.RAST.CDS.1107_mRNA and bin5.fa_assembly.RAST.CDS.2592 and bin5.fa_assembly.RAST.CDS.1107 and bin5.fa_assembly.RAST.CDS.1437 and bin5.fa_assembly.RAST.CDS.1333.
- D-Galacturonate <-> D-Tagaturonate in the cytosol. D-Galacturonate aldose-ketose-isomerase (EC 5.3.1.12), encoded by bin5.fa_assembly.RAST.CDS.2513 and bin5.fa_assembly.RAST.CDS.868 and bin5.fa_assembly.RAST.CDS.2513_mRNA and bin5.fa_assembly.RAST.CDS.868_mRNA.
- NAD + D-Altronate <-> NADH + H+ + D-Tagaturonate in the cytosol. D-Altronate:NAD+ 3-oxidoreductase (EC 1.1.1.58), encoded by bin5.fa_assembly.RAST.CDS.2512 and bin5.fa_assembly.RAST.CDS.2512_mRNA.
- galacturonate <-> D-Tagaturonate in the cytosol. D-Galacturonate aldose-ketose-isomerase (EC 5.3.1.12), encoded by bin5.fa_assembly.RAST.CDS.2513 and bin5.fa_assembly.RAST.CDS.868 and bin5.fa_assembly.RAST.CDS.2513_mRNA and bin5.fa_assembly.RAST.CDS.868_mRNA.
- ATP + L-Lyxulose -> ADP + H+ + L-Xylulose 1-phosphate in the cytosol. ATP:L-xylulose 1-phosphotransferase (EC 2.7.1.5), encoded by bin5.fa_assembly.RAST.CDS.1925 and bin5.fa_assembly.RAST.CDS.1925_mRNA.
- D-Altronate -> H2O + 2-keto-3-deoxygluconate in the cytosol. D-altronate hydro-lyase (2-dehydro-3-deoxy-D-gluconate-forming) (EC 4.2.1.7), encoded by bin5.fa_assembly.RAST.CDS.2511 and bin5.fa_assembly.RAST.CDS.2408 and bin5.fa_assembly.RAST.CDS.2511_mRNA and bin5.fa_assembly.RAST.CDS.2408_mRNA.
- NAD + D-Mannonate <-> NADH + H+ + D-Fructuronate in the cytosol. D-Mannonate:NAD+ 5-oxidoreductase (EC 1.1.1.57), encoded by bin5.fa_assembly.RAST.CDS.869 and bin5.fa_assembly.RAST.CDS.1158_mRNA and bin5.fa_assembly.RAST.CDS.1158 and bin5.fa_assembly.RAST.CDS.869_mRNA.
- Glucuronate <-> D-Fructuronate in the cytosol. D-glucuronate aldose-ketose-isomerase (EC 5.3.1.12), encoded by bin5.fa_assembly.RAST.CDS.2513 and bin5.fa_assembly.RAST.CDS.868 and bin5.fa_assembly.RAST.CDS.2513_mRNA and bin5.fa_assembly.RAST.CDS.868_mRNA.
- NADP + L-Lyxitol <-> NADPH + H+ + L-Arabinose in the cytosol. L-Arabitol:NADP+ 1-oxidoreductase (EC 1.1.1.21), encoded by bin5.fa_assembly.RAST.CDS.1572_mRNA and bin5.fa_assembly.RAST.CDS.1572.
- L-Arabinose <-> L-Ribulose in the cytosol. L-Arabinose aldose-ketose-isomerase (EC 5.3.1.4), encoded by bin5.fa_assembly.RAST.CDS.2366_mRNA and bin5.fa_assembly.RAST.CDS.2923 and bin5.fa_assembly.RAST.CDS.2923_mRNA and bin5.fa_assembly.RAST.CDS.2366.
- ATP + L-Ribulose -> ADP + H+ + L-ribulose-5-phosphate in the cytosol. ATP:L-ribulose 5-phosphotransferase (EC 2.7.1.16), encoded by bin5.fa_assembly.RAST.CDS.1709 and bin5.fa_assembly.RAST.CDS.2365 and bin5.fa_assembly.RAST.CDS.2365_mRNA and bin5.fa_assembly.RAST.CDS.1709_mRNA.
- D-Mannonate -> H2O + 2-keto-3-deoxygluconate in the cytosol. D-mannonate hydro-lyase (EC 4.2.1.8), encoded by bin5.fa_assembly.RAST.CDS.298 and bin5.fa_assembly.RAST.CDS.1156_mRNA and bin5.fa_assembly.RAST.CDS.298_mRNA and bin5.fa_assembly.RAST.CDS.2766 and bin5.fa_assembly.RAST.CDS.2766_mRNA and bin5.fa_assembly.RAST.CDS.2507_mRNA and bin5.fa_assembly.RAST.CDS.1156 and bin5.fa_assembly.RAST.CDS.2507.